SRR22360824_bin.10 (ParkinsonLab/Chicken_microbiome): sulfolactate degradation III
Organism: an organism or community that the file does not name
7 reactions and 1 gene.

- 2-Oxoglutarate + L-Aspartate <-> Oxaloacetate + L-Glutamate in the cytosol. L-Aspartate:2-oxoglutarate aminotransferase (EC 2.6.1.1), encoded by k141_91429_4304_3162.
- 2-Oxoglutarate + L-Phenylalanine <-> L-Glutamate + Phenylpyruvate in the cytosol. L-Phenylalanine:2-oxoglutarate aminotransferase (EC 2.6.1.1, 2.6.1.57, 2.6.1.27), encoded by k141_91429_4304_3162.
- 2-Oxoglutarate + L-Tyrosine <-> L-Glutamate + p-hydroxyphenylpyruvate in the cytosol. L-Tyrosine:2-oxoglutarate aminotransferase (EC 2.6.1.1), encoded by k141_91429_4304_3162.
- 2-Oxoglutarate + L-Cysteine <-> L-Glutamate + Mercaptopyruvate in the cytosol. L-Cysteine:2-oxoglutarate aminotransferase (EC 2.6.1.1), encoded by k141_91429_4304_3162.
- 2-Oxoglutarate + L-Cysteate <-> L-Glutamate + 3-Sulfopyruvate in the cytosol. L-Cysteate:2-oxoglutarate aminotransferase (EC 2.6.1.1), encoded by k141_91429_4304_3162.
- 2-Oxoglutarate + 3-Sulfinoalanine <-> L-Glutamate + 3-Sulfinopyruvate in the cytosol. 3-Sulfino-L-alanine:2-oxoglutarate aminotransferase (EC 2.6.1.1), encoded by k141_91429_4304_3162.
- 2-Oxoglutarate + (2S,4R)-2-amino-4-hydroxypentanedioate <-> L-Glutamate + (2R)-2-hydroxy-4-oxopentanedioate in the cytosol. L-erythro-4-Hydroxyglutamate:2-oxoglutarate aminotransferase (EC 2.6.1.1), encoded by k141_91429_4304_3162.